A KEGG organism pathway
Organism: Chlamydia trachomatis RC-F(s)/342 (Prokaryotes > Bacteria > Chlamydiota > Chlamydia)
The steps and any description are KEGG's general ones. This genome's genes are matched to them by orthology.

[Genes]
  CTRC342_02375: single-stranded-DNA-specific exonuclease [K07462; EC 3.1.-.-]
  CTRC342_00235: single-stranded DNA-binding protein [K03111]
  recF (CTRC342_00390): recombination protein F [K03629]
  recO (CTRC342_02505): DNA repair protein RecO [K03584]
  recR (CTRC342_01270): recombination protein RecR [K06187]
  recA (CTRC342_03485): recombinase A [K03553]
  ruvA (CTRC342_02690): Holliday junction DNA helicase RuvA [K03550]
  ruvB (CTRC342_00215): Holliday junction DNA helicase RuvB [K03551; EC 5.6.2.4]
  ruvC (CTRC342_02695): Holliday junction resolvase [K01159; EC 3.1.21.10]
  CTRC342_03420: exodeoxyribonuclease V beta chain [K03582; EC 3.1.11.5]
  CTRC342_03425: exodeoxyribonuclease V gamma chain [K03583; EC 3.1.11.5]
  CTRC342_00175: exodeoxyribonuclease V alpha chain [K03581; EC 3.1.11.5]
  CTRC342_03500: exodeoxyribonuclease V alpha chain [K03581; EC 3.1.11.5]
  dnaE (CTRC342_02915): DNA polymerase III subunit alpha [K02337; EC 2.7.7.7]
  CTRC342_00395: DNA polymerase III subunit beta [K02338; EC 2.7.7.7]
  CTRC342_01000: DNA polymerase III subunit delta' [K02343; EC 2.7.7.7]
  CTRC342_01770: DNA polymerase III subunits gamma and tau [K02343; EC 2.7.7.7]
  CTRC342_00250: hypothetical protein [K02340; EC 2.7.7.7]
  CTRC342_01385: DNA polymerase III subunit epsilon [K02342; EC 2.7.7.7]
  CTRC342_02865: DNA polymerase III subunit epsilon [K02342; EC 2.7.7.7]
  CTRC342_04345: primosome assembly protein PriA [K04066; EC 5.6.2.4]

The pathway described above: Homologous recombination - Chlamydia trachomatis RC-F(s)/342
KEGG pathway ctfs03440
Class: Genetic Information Processing > Replication and repair
